A KEGG organism pathway
Organism: Alpha proteobacterium HIMB59 (Prokaryotes > Bacteria > Alphaproteobacteria > unclassified Pelagibacteraceae)
The steps and any description are KEGG's general ones. This genome's genes are matched to them by orthology.

## Reactions
  Taurine => 5-L-Glutamyl-taurine. (5-L-Glutamyl)-peptide + Taurine <=> Peptide + 5-L-Glutamyl-taurine (R01687, EC 2.3.2.2). Catalysed by gamma-glutamyltranspeptidase / glutathione hydrolase: HIMB59_00011800.
  L-Alanine <=> Pyruvate. L-Alanine + NAD+ + H2O <=> Pyruvate + Ammonia + NADH + H+ (R00396, EC 1.4.1.1). Catalysed by alanine dehydrogenase: HIMB59_00008070.

Name of this pathway: Taurine and hypotaurine metabolism - Alpha proteobacterium HIMB59
KEGG pathway apc00430
Class: Metabolism > Metabolism of other amino acids
